Purine metabolism in Phaseolus vulgaris
Subsystem of Phaseolus_vulgaris_SEED_model (dengxiao01/model_contorl), a genome-scale metabolic model of Phaseolus vulgaris. It holds 46 reactions and 35 genes.
The model file names no subsystems; reactions are grouped by the subsystem or pathway that their identifiers have in BiGG, VMH, KEGG or MetaCyc, so a group may be only a fragment of its pathway.

reaction | equation | compartment | EC | gene rule | PMID
rxn00097_c0: ATP:AMP phosphotransferase | ATP + AMP + H+ <=> 2 ADP | cytosol_0 | 2.7.4.3 | Phvul.011G003000.1 or Phvul.001G173800.1 or Phvul.003G209400.1 | -
rxn00097_d0: ATP:AMP phosphotransferase | ATP + AMP + H+ <=> 2 ADP | stroma_0 | 2.7.4.3 | Phvul.011G003000.1 or Phvul.001G173800.1 or Phvul.003G209400.1 | -
rxn00097_m0: ATP:AMP phosphotransferase | ATP + AMP + H+ <=> 2 ADP | mitochondria_0 | 2.7.4.3 | Phvul.011G003000.1 or Phvul.001G173800.1 or Phvul.003G209400.1 | -
rxn00097_n0: ATP:AMP phosphotransferase | ATP + AMP + H+ <=> 2 ADP | nucleus_0 | 2.7.4.3 | Phvul.011G003000.1 or Phvul.001G173800.1 or Phvul.003G209400.1 | -
rxn00101_c0: Urea amidohydrolase | H2O + 2 H+ + Urea => CO2 + 2 NH3 | cytosol_0 | 3.5.1.5 | Phvul.001G260000.1 | -
rxn00134_c0: ATP:adenosine 5'-phosphotransferase | ATP + Adenosine => ADP + AMP + H+ | cytosol_0 | 2.7.1.20, 2.7.1.74 | Phvul.007G150300.1 or Phvul.001G178000.1 | -
rxn00237_c0: ATP GDP phosphotransferase | ATP + GDP <=> ADP + GTP | cytosol_0 | 2.7.4.6 | Phvul.003G208500.1 or Phvul.002G164200.1 or Phvul.002G298000.1 or Phvul.002G297900.1 or Phvul.010G045400.1 | -
rxn00237_d0: ATP GDP phosphotransferase d0 | ATP + GDP <=> ADP + GTP | stroma_0 | 2.7.4.6 | Phvul.003G208500.1 or Phvul.002G164200.1 or Phvul.002G298000.1 or Phvul.002G297900.1 or Phvul.010G045400.1 | -
rxn00237_m0: ATP GDP phosphotransferase m0 | ATP + GDP <=> ADP + GTP | mitochondria_0 | 2.7.4.6 | Phvul.003G208500.1 or Phvul.002G164200.1 or Phvul.002G298000.1 or Phvul.002G297900.1 or Phvul.010G045400.1 | -
rxn00237_n0: ATP GDP phosphotransferase n0 | ATP + GDP <=> ADP + GTP | nucleus_0 | 2.7.4.6 | Phvul.003G208500.1 or Phvul.002G164200.1 or Phvul.002G298000.1 or Phvul.002G297900.1 or Phvul.010G045400.1 | -
rxn00237_x0: ATP GDP phosphotransferase x0 | ATP + GDP <=> ADP + GTP | peroxisome_0 | 2.7.4.6 | Phvul.003G208500.1 or Phvul.002G164200.1 or Phvul.002G298000.1 or Phvul.002G297900.1 or Phvul.010G045400.1 | -
rxn00790_d0: 5 phosphoribosylamine diphosphate phospho alpha D ribosyltransferase glutamate amidating d0 | H2O + L-Glutamine + PRPP => PPi + L-Glutamate + H+ + 5-Phosphoribosylamine | stroma_0 | 2.4.2.14 | Phvul.011G103800.1 or Phvul.009G002200.1 or Phvul.011G170200.1 | -
rxn02895_d0: 5-Phospho-D-ribosylamine:glycine ligase (ADP-forming) | ATP + Glycine + 5-Phosphoribosylamine => ADP + Phosphate + H+ + GAR | stroma_0 | 6.3.4.13 | Phvul.007G182100.1 | -
rxn03004_d0: 10 Formyltetrahydrofolate 5 phosphoribosylglycinamide formyltransferase d0 | 10-Formyltetrahydrofolate + GAR => H+ + Tetrahydrofolate + N-Formyl-GAR | stroma_0 | 2.1.2.2 | unknown gene | -
rxn03084_d0: 5 Phosphoribosylformylglycinamide L glutamine amido ligase ADP forming d0 | H2O + ATP + L-Glutamine + N-Formyl-GAR => ADP + Phosphate + L-Glutamate + H+ + 5'-Phosphoribosylformylglycinamidine | stroma_0 | 6.3.5.3 | (Phvul.009G004700.1 or Phvul.001G234500.1) or (Phvul.009G004700.1 or Phvul.001G234500.1) | -
rxn02937_d0: 2 Formamido N1 5 phosphoribosylacetamidine cyclo ligase ADP forming d0 | ATP + 5'-Phosphoribosylformylglycinamidine => ADP + Phosphate + H+ + AIR | stroma_0 | 6.3.3.1 | Phvul.002G273500.1 | -
rxn02938_d0: 1-(5-Phospho-D-ribosyl)-5-amino-4-imidazolecarboxylate carboxy-lyase | H+ + 5'-Phosphoribosyl-4-carboxy-5-aminoimidazole <=> CO2 + AIR | stroma_0 | 4.1.1.21 | Phvul.007G188800.1 or Phvul.007G188800.1 | -
rxn00832_d0: IMP 1,2-hydrolase (decyclizing) | H2O + IMP <=> FAICAR | stroma_0 | 2.1.2.3, 3.5.4.10 | Phvul.005G018700.1 | -
rxn00834_c0: IMP:NAD+ oxidoreductase | H2O + NAD + IMP <=> NADH + H+ + XMP | cytosol_0 | 1.1.1.205 | Phvul.005G048700.1 | -
rxn00917_c0: Xanthosine-5'-phosphate:L-glutamine amido-ligase (AMP-forming) | H2O + ATP + L-Glutamine + XMP => PPi + AMP + L-Glutamate + 3 H+ + GMP | cytosol_0 | 6.3.5.2 | Phvul.002G290100.1 | -
rxn00239_c0: ATP GMP phosphotransferase | ATP + H+ + GMP <=> ADP + GDP | cytosol_0 | 2.7.4.8 | Phvul.001G135600.1 or Phvul.007G253800.1 | -
rxn00838_d0: IMP:L-aspartate ligase (GDP-forming) | GTP + L-Aspartate + IMP => Phosphate + GDP + 2 H+ + Adenylosuccinate | stroma_0 | 6.3.4.4 | Phvul.001G136400.1 | -
rxn00800_d0: N6 1 2 dicarboxyethylAMP AMP lyase fumarate forming d0 | Adenylosuccinate <=> AMP + Fumarate | stroma_0 | 4.3.2.2 | Phvul.008G226900.1 | -
rxn03136_d0: 1 5 Phosphoribosyl 5 amino 4 N succinocarboxamide imidazole AMP lyase d0 | SAICAR <=> H+ + Fumarate + AICAR | stroma_0 | 4.3.2.2 | Phvul.008G226900.1 | -
rxn03137_d0: 10 Formyltetrahydrofolate 5 phosphoribosyl 5 amino 4 imidazolecarboxamide formyltransferase d0 | 10-Formyltetrahydrofolate + AICAR => Tetrahydrofolate + FAICAR | stroma_0 | 2.1.2.3 | Phvul.005G018700.1 | -
rxn00839_c0: ATP dADP phosphotransferase | ATP + dADP <=> ADP + dATP | cytosol_0 | 2.7.4.6 | Phvul.003G208500.1 or Phvul.002G164200.1 or Phvul.002G298000.1 or Phvul.002G297900.1 or Phvul.010G045400.1 | -
rxn00839_d0: ATP dADP phosphotransferase d0 | ATP + dADP <=> ADP + dATP | stroma_0 | 2.7.4.6 | Phvul.003G208500.1 or Phvul.002G164200.1 or Phvul.002G298000.1 or Phvul.002G297900.1 or Phvul.010G045400.1 | -
rxn00839_m0: ATP dADP phosphotransferase m0 | ATP + dADP <=> ADP + dATP | mitochondria_0 | 2.7.4.6 | Phvul.003G208500.1 or Phvul.002G164200.1 or Phvul.002G298000.1 or Phvul.002G297900.1 or Phvul.010G045400.1 | -
rxn00839_n0: ATP dADP phosphotransferase n0 | ATP + dADP <=> ADP + dATP | nucleus_0 | 2.7.4.6 | Phvul.003G208500.1 or Phvul.002G164200.1 or Phvul.002G298000.1 or Phvul.002G297900.1 or Phvul.010G045400.1 | -
rxn00839_x0: ATP dADP phosphotransferase x0 | ATP + dADP <=> ADP + dATP | peroxisome_0 | 2.7.4.6 | Phvul.003G208500.1 or Phvul.002G164200.1 or Phvul.002G298000.1 or Phvul.002G297900.1 or Phvul.010G045400.1 | -
rxn01353_c0: ATP dGDP phosphotransferase | ATP + dGDP <=> ADP + dGTP | cytosol_0 | 2.7.4.6 | Phvul.003G208500.1 or Phvul.002G164200.1 or Phvul.002G298000.1 or Phvul.002G297900.1 or Phvul.010G045400.1 | -
rxn01353_d0: ATP dGDP phosphotransferase d0 | ATP + dGDP <=> ADP + dGTP | stroma_0 | 2.7.4.6 | Phvul.003G208500.1 or Phvul.002G164200.1 or Phvul.002G298000.1 or Phvul.002G297900.1 or Phvul.010G045400.1 | -
rxn01353_m0: ATP dGDP phosphotransferase m0 | ATP + dGDP <=> ADP + dGTP | mitochondria_0 | 2.7.4.6 | Phvul.003G208500.1 or Phvul.002G164200.1 or Phvul.002G298000.1 or Phvul.002G297900.1 or Phvul.010G045400.1 | -
rxn01353_n0: ATP dGDP phosphotransferase n0 | ATP + dGDP <=> ADP + dGTP | nucleus_0 | 2.7.4.6 | Phvul.003G208500.1 or Phvul.002G164200.1 or Phvul.002G298000.1 or Phvul.002G297900.1 or Phvul.010G045400.1 | -
rxn01353_x0: ATP dGDP phosphotransferase x0 | ATP + dGDP <=> ADP + dGTP | peroxisome_0 | 2.7.4.6 | Phvul.003G208500.1 or Phvul.002G164200.1 or Phvul.002G298000.1 or Phvul.002G297900.1 or Phvul.010G045400.1 | -
rxn03084_m0: 5 Phosphoribosylformylglycinamide L glutamine amido ligase ADP forming m0 | H2O + ATP + L-Glutamine + N-Formyl-GAR => ADP + Phosphate + L-Glutamate + H+ + 5'-Phosphoribosylformylglycinamidine | mitochondria_0 | 6.3.5.3 | (Phvul.009G004700.1 or Phvul.001G234500.1) or (Phvul.009G004700.1 or Phvul.001G234500.1) | -
rxn03147_d0: 1 5 Phosphoribosyl 5 amino 4 carboxyimidazole L aspartate ligase ADP forming d0 | ATP + L-Aspartate + 5'-Phosphoribosyl-4-carboxy-5-aminoimidazole => ADP + Phosphate + H+ + SAICAR | stroma_0 | 6.3.2.6 | Phvul.008G178500.1 | -
rxn15229_c0: Guanosine ribohydrolase | H2O + Guanosine <=> Guanine + beta-D-Ribofuranose | cytosol_0 | 3.2.2.1 | unknown gene | -
rxn00915_c0: GMP diphosphate 5 phospho alpha D ribosyltransferase | PRPP + Guanine => PPi + H+ + GMP | cytosol_0 | 2.4.2.22, 2.4.2.7, 2.4.2.8 | Phvul.007G084700.1 | -
rxn37585_c0: N ribosyladenine ribohydrolase | H2O + Adenosine <=> Adenine + beta-D-Ribofuranose | cytosol_0 | 3.2.2.1, 3.2.2.7 | Phvul.001G188700.1 or Phvul.006G159400.1 or Phvul.003G099100.1 | -
rxn00139_c0: AMP diphosphate phospho D ribosyltransferase | PRPP + Adenine => PPi + AMP + H+ | cytosol_0 | 2.4.2.7, 2.4.2.8 | Phvul.002G061600.1 or Phvul.009G070900.1 | -
rxn27259_c0: sulfate adenylyltransferase | ATP + Sulfate => PPi + APS | cytosol_0 | 2.7.7.4 | Phvul.004G045400.1 or Phvul.007G062900.1 | -
rxn00361_c0: ATP:adenylylsulfate 3'-phosphotransferase | ATP + APS => ADP + 3-phosphoadenylylsulfate + H+ | cytosol_0 | 2.7.1.25 | unknown gene | -
rxn27259_d0: sulfate adenylyltransferase d0 | ATP + Sulfate => PPi + APS | stroma_0 | 2.7.7.4 | Phvul.004G045400.1 or Phvul.007G062900.1 | -
rxn00361_d0: ATP:adenylylsulfate 3'-phosphotransferase | ATP + APS => ADP + 3-phosphoadenylylsulfate + H+ | stroma_0 | 2.7.1.25 | unknown gene | -
rxn27259_n0: sulfate adenylyltransferase n0 | ATP + Sulfate => PPi + APS | nucleus_0 | 2.7.7.4 | Phvul.004G045400.1 or Phvul.007G062900.1 | -

Genes: Phvul.011G003000.1, Phvul.001G173800.1, Phvul.003G209400.1, Phvul.001G260000.1, Phvul.007G150300.1, Phvul.001G178000.1, Phvul.002G061600.1, Phvul.009G070900.1, Phvul.003G208500.1, Phvul.002G164200.1, Phvul.002G298000.1, Phvul.002G297900.1, Phvul.010G045400.1, Phvul.001G135600.1, Phvul.007G253800.1, Phvul.011G103800.1, Phvul.009G002200.1, Phvul.011G170200.1, Phvul.008G226900.1, Phvul.005G018700.1, Phvul.005G048700.1, Phvul.001G136400.1, Phvul.007G084700.1, Phvul.002G290100.1, Phvul.007G182100.1, Phvul.002G273500.1, Phvul.007G188800.1, Phvul.009G004700.1, Phvul.001G234500.1, Phvul.008G178500.1, Phvul.004G045400.1, Phvul.007G062900.1, Phvul.001G188700.1, Phvul.006G159400.1, Phvul.003G099100.1